Path2Models BMID000000140287: Reactions with no subsystem (part 3 of 6)
Organism: Saccharomonospora viridis (strain ATCC 15386 / DSM 43017 / JCM 3036 / NBRC 12207 / P101)
766 reactions and 580 genes.

265. MNXR62017_i, EC 2.3.1.39
   H(+) + holo-[acyl-carrier protein] + malonyl-CoA <=> CoA + a malonyl-[acp]  (intracellular)
   Genes: MetaCyc_GHAV_1028_MONOMER or MetaCyc_GHAV_2961_MONOMER

266. MNXR64038_i, EC 2.3.1.41
   a cis-docos-3-enoyl-[acp] + a malonyl-[acp] <=> a cis-delta5-3-oxo-C24:1-[acp] + CO(2) + holo-[acyl-carrier protein]  (intracellular)
   Genes: MetaCyc_GHAV_175_MONOMER

267. MNXR64080_i, EC 1.1.1.100
   H(+) + a cis-delta5-3-oxo-C24:1-[acp] + NADPH <=> a cis-delta5-3-hydroxyC24:1-[acp] + NADP(+)  (intracellular)
   Genes: MetaCyc_GHAV_1665_MONOMER or MetaCyc_GHAV_3509_MONOMER or MetaCyc_GHAV_3879_MONOMER

268. MNXR22342_i, EC 1.1.1.145
   H(+) + NADPH + 3-[(3aS,4S,7aS)-7a-methyl-1,5-dioxo-octahydro-1H-inden-4-yl]propanoyl-CoA <=> 5-hydroxy-3-[(3aS,4S,5R,7aS)-7a-methyl-1,5-dioxo-octahydro-1H-inden-4-yl]propanoyl-CoA + NADP(+)  (intracellular)

269. MNXR62680_i, EC 1.3.99.-
   AH2 + (2E)-3-[(3aS,4S,5R,7aS)-5-hydroxy-7a-methyl-1-oxo-octahydro-1H-inden-4-yl]prop-2-enoyl-CoA <=> 5-hydroxy-3-[(3aS,4S,5R,7aS)-7a-methyl-1,5-dioxo-octahydro-1H-inden-4-yl]propanoyl-CoA + an oxidized electron acceptor  (intracellular)

270. MNXR62671_i, EC 1.3.99.-
   AH2 + 3-oxocholest-4,24-dien-26-oyl-CoA <=> 3-oxocholest-4-en-26-oyl-CoA + an oxidized electron acceptor  (intracellular)

271. MNXR62670_i, EC 6.2.1.3
   2 H(+) + 3-oxocholest-4-en-26-oate + CoA + ATP <=> diphosphate(3-) + AMP + 3-oxocholest-4-en-26-oyl-CoA  (intracellular)
   Genes: MetaCyc_GHAV_863_MONOMER or MetaCyc_GHAV_1342_MONOMER or MetaCyc_GHAV_2155_MONOMER or MetaCyc_GHAV_2249_MONOMER or MetaCyc_GHAV_2735_MONOMER or MetaCyc_GHAV_3229_MONOMER or MetaCyc_GHAV_3242_MONOMER or MetaCyc_GHAV_3312_MONOMER

272. MNXR21418_i, EC 2.7.7.80
   a carboxy-adenylated small subunit of molybdopterin synthase + diphosphate(3-) <=> a small subunit of molybdopterin synthase + ATP  (intracellular)

273. MNXR63502_i, EC 2.7.7.75
   H(+) + ATP + molybdopterin(3-) <=> diphosphate(3-) + adenylyl-molybdopterin  (intracellular)

274. adenylyl-molybdopterin:molybdate molybdate transferase (AMP-forming) (MNXR61222_i), EC 2.10.1.1
   H(+) + molybdic acid + adenylyl-molybdopterin <=> 3 H(+) + AMP + H2O + MoO2-molybdopterin cofactor  (intracellular)
   Genes: MetaCyc_GHAV_3253_MONOMER

275. MNXR63860_i, EC 2.7.7.77
   H(+) + MoO2-molybdopterin cofactor + GTP <=> diphosphate(3-) + Mo(VI)-molybdopterin guanine dinucleotide  (intracellular)
   Genes: MetaCyc_GHAV_2226_MONOMER

276. MNXR61848_i, EC 6.2.1.16
   diphosphate(3-) + AMP + acetoacetyl-CoA <=> CoA + acetoacetate + ATP  (intracellular)
   Genes: MetaCyc_GHAV_188_MONOMER

277. MNXR64155_i, EC 2.8.3.5
   acetoacetate + succinyl-CoA <=> succinate(2-) + acetoacetyl-CoA  (intracellular)
   Genes: MetaCyc_GHAV_703_MONOMER or MetaCyc_GHAV_1296_MONOMER or MetaCyc_GHAV_1297_MONOMER or MetaCyc_GHAV_1883_MONOMER

278. MNXR61623_i, EC 2.8.3.9
   acetoacetate + butanoyl-CoA <=> butyrate + acetoacetyl-CoA  (intracellular)
   Genes: MetaCyc_GHAV_1884_MONOMER

279. MNXR63284_i, EC 1.1.1.36
   H(+) + NADPH + acetoacetyl-CoA <=> (R)-3-hydroxybutanoyl-CoA(4-) + NADP(+)  (intracellular)
   Genes: MetaCyc_GHAV_1782_MONOMER

280. MNXR23864_i, EC 1.1.1.100
   H(+) + NADPH + a 3-oxo-hexanoyl-[acp] <=> an (R)-3-hydroxyhexanoyl-[acp] + NADP(+)  (intracellular)
   Genes: MetaCyc_GHAV_1665_MONOMER or MetaCyc_GHAV_3509_MONOMER or MetaCyc_GHAV_3879_MONOMER

281. MNXR23865_i, EC 4.2.1.59
   H2O + a trans hex-2-enoyl-[acp] <=> an (R)-3-hydroxyhexanoyl-[acp]  (intracellular)
   Genes: MetaCyc_GHAV_2967_MONOMER

282. MNXR20969_i, EC 1.1.1.100
   H(+) + a 3-oxo-cis-Δ9-hexadecenoyl-[acp] + NADPH <=> a 3R-hydroxy cis Δ9-hexadecenoyl-[acp] + NADP(+)  (intracellular)
   Genes: MetaCyc_GHAV_1665_MONOMER or MetaCyc_GHAV_3509_MONOMER or MetaCyc_GHAV_3879_MONOMER

283. MNXR20970_i, EC 4.2.1.59
   a 3R-hydroxy cis Δ9-hexadecenoyl-[acp] <=> a trans-Δ3-cis-Δ9-hexadecenoyl-[acp] + H2O  (intracellular)
   Genes: MetaCyc_GHAV_2967_MONOMER

284. MNXR62742_i, EC 1.1.1.100
   H(+) + NADPH + a 3-oxo-docosapentaenoyl [acp] <=> NADP(+) + 3R-hydroxy-docosapentaenoyl [acp]  (intracellular)
   Genes: MetaCyc_GHAV_1665_MONOMER or MetaCyc_GHAV_3509_MONOMER or MetaCyc_GHAV_3879_MONOMER

285. MNXR64056_i, EC 1.1.1.100
   H(+) + a cis,cis-delta7,25-3-oxo-C44:2-[acp] + NADPH <=> a cis,cis-delta7,25-3-hydroxyC44:2-[acp] + NADP(+)  (intracellular)
   Genes: MetaCyc_GHAV_1665_MONOMER or MetaCyc_GHAV_3509_MONOMER or MetaCyc_GHAV_3879_MONOMER or MetaCyc_GHAV_1673_MONOMER or MetaCyc_GHAV_2221_MONOMER or MetaCyc_GHAV_2969_MONOMER

286. MNXR64017_i, EC 1.1.1.100
   H(+) + a cis,cis-delta15,33-3-oxo-C52:2-[acp] + NADPH <=> a cis,cis-delta15,33-3-hydroxy C52:2-[acp] + NADP(+)  (intracellular)
   Genes: MetaCyc_GHAV_1665_MONOMER or MetaCyc_GHAV_3509_MONOMER or MetaCyc_GHAV_3879_MONOMER or MetaCyc_GHAV_1673_MONOMER or MetaCyc_GHAV_2221_MONOMER or MetaCyc_GHAV_2969_MONOMER

287. MNXR64024_i, EC 1.1.1.100
   H(+) + a cis,cis-delta5,23-3-oxo-C42:2-[acp] + NADPH <=> a cis,cis-delta5,23-3-hydroxyC42:2-[acp] + NADP(+)  (intracellular)
   Genes: MetaCyc_GHAV_1665_MONOMER or MetaCyc_GHAV_3509_MONOMER or MetaCyc_GHAV_3879_MONOMER or MetaCyc_GHAV_1673_MONOMER or MetaCyc_GHAV_2221_MONOMER or MetaCyc_GHAV_2969_MONOMER

288. MNXR64091_i, EC 1.1.1.100
   H(+) + a cis,cis-delta19,31-3-oxo-C50:2-[acp] + NADPH <=> a cis,cis-delta19,31-3-hydroxyC50:2-[acp] + NADP(+)  (intracellular)
   Genes: MetaCyc_GHAV_1665_MONOMER or MetaCyc_GHAV_3509_MONOMER or MetaCyc_GHAV_3879_MONOMER or MetaCyc_GHAV_1673_MONOMER or MetaCyc_GHAV_2221_MONOMER or MetaCyc_GHAV_2969_MONOMER

289. MNXR21510_i, EC 1.1.1.100
   H(+) + a 3-oxo-pimelyl-[acp] methyl ester + NADPH <=> a 3R-hydroxypimelyl-[acp] methyl ester + NADP(+)  (intracellular)
   Genes: MetaCyc_GHAV_1665_MONOMER or MetaCyc_GHAV_3509_MONOMER or MetaCyc_GHAV_3879_MONOMER

290. MNXR21511_i, EC 4.2.1.59
   a 3R-hydroxypimelyl-[acp] methyl ester <=> an enoylpimelyl-[acp] methyl ester + H2O  (intracellular)
   Genes: MetaCyc_GHAV_2967_MONOMER

291. MNXR64040_i, EC 1.1.1.100
   H(+) + a cis,cis-delta7,19-3-oxo-C38:2-[acp] + NADPH <=> a cis,cis-delta7,19-3-hydroxyC38:2-[acp] + NADP(+)  (intracellular)
   Genes: MetaCyc_GHAV_1665_MONOMER or MetaCyc_GHAV_3509_MONOMER or MetaCyc_GHAV_3879_MONOMER or MetaCyc_GHAV_1673_MONOMER or MetaCyc_GHAV_2221_MONOMER or MetaCyc_GHAV_2969_MONOMER

292. MNXR64074_i, EC 1.1.1.100
   H(+) + a cis,cis-delta21,39-3-oxo-C58:2-[acp] + NADPH <=> a cis,cis-delta21,39-3-hydroxyC58:2-[acp] + NADP(+)  (intracellular)
   Genes: MetaCyc_GHAV_1665_MONOMER or MetaCyc_GHAV_3509_MONOMER or MetaCyc_GHAV_3879_MONOMER or MetaCyc_GHAV_1673_MONOMER or MetaCyc_GHAV_2221_MONOMER or MetaCyc_GHAV_2969_MONOMER

293. MNXR64085_i, EC 1.1.1.100
   H(+) + a cis,cis-delta11,29-3-oxo-C48:2-[acp] + NADPH <=> a cis,cis-delta11,29-3-hydroxy C48:2-[acp] + NADP(+)  (intracellular)
   Genes: MetaCyc_GHAV_1665_MONOMER or MetaCyc_GHAV_3509_MONOMER or MetaCyc_GHAV_3879_MONOMER or MetaCyc_GHAV_1673_MONOMER or MetaCyc_GHAV_2221_MONOMER or MetaCyc_GHAV_2969_MONOMER

294. MNXR20965_i, EC 1.1.1.100
   H(+) + a 3-oxo-cis-Δ7-tetradecenoyl-[acp] + NADPH <=> a 3R-hydroxy cis Δ7-tetradecenoyl-[acp] + NADP(+)  (intracellular)
   Genes: MetaCyc_GHAV_1665_MONOMER or MetaCyc_GHAV_3509_MONOMER or MetaCyc_GHAV_3879_MONOMER or MetaCyc_GHAV_1673_MONOMER or MetaCyc_GHAV_2221_MONOMER or MetaCyc_GHAV_2969_MONOMER

295. MNXR20966_i, EC 4.2.1.59
   a 3R-hydroxy cis Δ7-tetradecenoyl-[acp] <=> a trans-Δ3-cis-Δ7-tetradecenoyl-[acp] + H2O  (intracellular)
   Genes: MetaCyc_GHAV_2967_MONOMER

296. MNXR23892_i, EC 1.1.1.100
   H(+) + a 3-oxo-cis-vaccenoyl-[acp] + NADPH <=> a (R)-3-hydroxy-cis-vaccenoyl-[acp] + NADP(+)  (intracellular)
   Genes: MetaCyc_GHAV_1665_MONOMER or MetaCyc_GHAV_3509_MONOMER or MetaCyc_GHAV_3879_MONOMER

297. MNXR23893_i, EC 4.2.1.59
   a (R)-3-hydroxy-cis-vaccenoyl-[acp] <=> a cis-vaccen-2-enoyl-[acp] + H2O  (intracellular)
   Genes: MetaCyc_GHAV_2967_MONOMER

298. MNXR64031_i, EC 1.1.1.100
   H(+) + a cis,cis-delta13,25-3-oxo-C44:2-[acp] + NADPH <=> a cis,cis-delta13,25-3-hydroxyC44:2-[acp] + NADP(+)  (intracellular)
   Genes: MetaCyc_GHAV_1665_MONOMER or MetaCyc_GHAV_3509_MONOMER or MetaCyc_GHAV_3879_MONOMER or MetaCyc_GHAV_1673_MONOMER or MetaCyc_GHAV_2221_MONOMER or MetaCyc_GHAV_2969_MONOMER

299. MNXR64043_i, EC 1.1.1.100
   H(+) + a cis-delta21-3-oxo-C40:1-[acp] + NADPH <=> a cis-delta21-3-hydroxyC40:1-[acp] + NADP(+)  (intracellular)
   Genes: MetaCyc_GHAV_1665_MONOMER or MetaCyc_GHAV_3509_MONOMER or MetaCyc_GHAV_3879_MONOMER

300. MNXR23882_i, EC 1.1.1.100
   H(+) + NADPH + a 3-oxo-palmitoyl-[acp] <=> an (R)-3-hydroxypalmitoyl-[acp] + NADP(+)  (intracellular)
   Genes: MetaCyc_GHAV_1665_MONOMER or MetaCyc_GHAV_3509_MONOMER or MetaCyc_GHAV_3879_MONOMER

301. MNXR20008_i, EC 4.2.1.59
   H2O + a trans hexadecenoyl-[acp] <=> an (R)-3-hydroxypalmitoyl-[acp]  (intracellular)
   Genes: MetaCyc_GHAV_2967_MONOMER

302. MNXR64021_i, EC 1.1.1.100
   H(+) + a cis-delta11-3-oxo-C30:1-[acp] + NADPH <=> a cis-delta11-3-hydroxyC30:1-[acp] + NADP(+)  (intracellular)
   Genes: MetaCyc_GHAV_1665_MONOMER or MetaCyc_GHAV_3509_MONOMER or MetaCyc_GHAV_3879_MONOMER

303. MNXR64035_i, EC 1.1.1.100
   H(+) + a cis-delta9-3-oxo-C28:1-[acp] + NADPH <=> a cis-delta9-3-hydroxyC28:1-[acp] + NADP(+)  (intracellular)
   Genes: MetaCyc_GHAV_1665_MONOMER or MetaCyc_GHAV_3509_MONOMER or MetaCyc_GHAV_3879_MONOMER

304. MNXR64079_i, EC 1.1.1.100
   H(+) + a cis,cis-delta17,29-3-oxo-C48:2-[acp] + NADPH <=> a cis,cis-delta17,29-3-hydroxyC48:2-[acp] + NADP(+)  (intracellular)
   Genes: MetaCyc_GHAV_1665_MONOMER or MetaCyc_GHAV_3509_MONOMER or MetaCyc_GHAV_3879_MONOMER or MetaCyc_GHAV_1673_MONOMER or MetaCyc_GHAV_2221_MONOMER or MetaCyc_GHAV_2969_MONOMER

305. MNXR20331_i, EC 1.3.1.10
   H(+) + a trans-2-enoyl-[acyl-carrier protein] + NADPH <=> NADP(+) + a 2,3,4-saturated fatty acyl-[acp]  (intracellular)

306. MNXR36837_i, EC 2.3.1.41
   CO(2) + a 3-oxoacyl-[acp] + holo-[acyl-carrier protein] <=> a 2,3,4-saturated fatty acyl-[acp] + a malonyl-[acp]  (intracellular)
   Genes: MetaCyc_GHAV_1025_MONOMER or MetaCyc_GHAV_1027_MONOMER or MetaCyc_GHAV_175_MONOMER

307. MNXR63931_i, EC 2.3.1.51
   a 1,2-diacylglycerol-3-phosphate + holo-[acyl-carrier protein] <=> 1-acyl-sn-glycerol 3-phosphate + a 2,3,4-saturated fatty acyl-[acp]  (intracellular)

308. acyl-ACP:1-acyl-sn-glycerol-3-phosphate 2-O-acyltransferase (MNXR61131_i), EC 2.3.1.51
   a 1,2-diacylglycerol-3-phosphate + holo-[acyl-carrier protein] <=> 1-acyl-sn-glycerol 3-phosphate + acyl-[acyl-carrier protein]  (intracellular)
   Genes: MetaCyc_GHAV_278_MONOMER or MetaCyc_GHAV_632_MONOMER or MetaCyc_GHAV_911_MONOMER or MetaCyc_GHAV_1100_MONOMER or MetaCyc_GHAV_1477_MONOMER or MetaCyc_GHAV_2469_MONOMER or MetaCyc_GHAV_2509_MONOMER

309. RXN-13835
   acyl-[acyl-carrier protein] + a reduced flavodoxin + dioxygen <=> a 7-hydroxy-long-chain acyl-[acp]: + an oxidized flavodoxin + H2O  (intracellular)

310. MNXR24366_i
   H2O + dGTP(3-) + an oxidized flavodoxin <=> a reduced flavodoxin + GTP  (intracellular)

311. MNXR62120_i
   H2O + 2'-deoxyribonucleoside triphosphate + an oxidized flavodoxin <=> a reduced flavodoxin + ribonucleoside triphosphate  (intracellular)
   Genes: MetaCyc_GHAV_1634_MONOMER

312. RXN-13837
   7-oxoheptanoyl-[acyl-carrier-protein]: + an oxidized flavodoxin + H2O <=> a pimelyl-[acp] + a reduced flavodoxin + H(+)  (intracellular)

313. RXN-13834
   acyl-[acyl-carrier protein] + 2 a reduced flavodoxin + 3 dioxygen <=> a pimelyl-[acp] + an n-alkanal + 2 an oxidized flavodoxin + 3 H2O + H(+)  (intracellular)

314. RXN-13991
   a 7,8-dihydroxy-long-chain acyl-[acp]: + dioxygen + a reduced flavodoxin <=> 7-oxoheptanoyl-[acyl-carrier-protein]: + an n-alkanal + 2 H2O + an oxidized flavodoxin  (intracellular)

315. RXN-13836
   a 7-hydroxy-long-chain acyl-[acp]: + a reduced flavodoxin + dioxygen <=> a 7,8-dihydroxy-long-chain acyl-[acp]: + an oxidized flavodoxin + H2O  (intracellular)

316. MNXR24364_i
   H2O + an oxidized flavodoxin + dUTP(3-) <=> UTP (3-) + a reduced flavodoxin  (intracellular)

317. MNXR24363_i
   H2O + dCTP(3-) + an oxidized flavodoxin <=> a reduced flavodoxin + CTP(3-)  (intracellular)

318. MNXR24365_i
   H2O + dATP + an oxidized flavodoxin <=> ATP + a reduced flavodoxin  (intracellular)

319. MNXR63849_i, EC 2.7.7.43
   H(+) + diphosphate(3-) + CMP-N-acetyl-beta-neuraminate <=> CTP(3-) + N-acetylneuraminate  (intracellular)

320. MNXR62044_i, EC 2.5.1.56
   H2O + N-acetyl-alpha-D-mannosamine + phosphoenolpyruvate <=> phosphate + N-acetylneuraminate  (intracellular)
   Genes: MetaCyc_GHAV_155_MONOMER

321. 2'-Deoxyribonucleoside triphosphate:oxydized-thioredoxin 2'-oxidoreductase (MNXR7456_i), EC 1.17.4.2
   thioredoxin + ribonucleoside triphosphate <=> thioredoxin disulfide + H2O + 2'-deoxyribonucleoside triphosphate  (intracellular)
   Genes: MetaCyc_GHAV_1634_MONOMER

322. Deoxynucleoside triphosphate:DNA deoxynucleotidyltransferase (MNXR59141_i), EC 2.7.7.31, 2.7.7.49, 2.7.7.7
   2'-deoxyribonucleoside triphosphate + DNA <=> diphosphate(3-) + DNA  (intracellular)
   Genes: MetaCyc_GHAV_2_MONOMER or MetaCyc_GHAV_1038_MONOMER or MetaCyc_GHAV_2583_MONOMER or MetaCyc_GHAV_3477_MONOMER or MetaCyc_GHAV_2494_MONOMER

323. MNXR61634_i, EC 3.1.11.1
   H2O + DNA <=> DNA + a nucleoside monophosphate  (intracellular)
   Genes: MetaCyc_GHAV_3132_MONOMER

324. MNXR61640_i, EC 3.1.13.5
   a nucleoside monophosphate + polynucleotide <=> a tRNA precursor  (intracellular)
   Genes: MetaCyc_GHAV_2399_MONOMER

325. MNXR38002_i, EC 3.1.13.5
   a tRNA precursor with a short 3' extension <=> an uncharged tRNA + a nucleoside monophosphate  (intracellular)
   Genes: MetaCyc_GHAV_2399_MONOMER

326. MNXR24308_i, EC 3.1.26.5
   a tRNA precursor with a 5' extension <=> a single-stranded RNA + an uncharged tRNA  (intracellular)
   Genes: MetaCyc_GHAV_530_MONOMER or MetaCyc_GHAV_819_MONOMER

327. MNXR19663_i, EC 3.1.26.3
   RNase III mRNA processing substrate <=> RNase III processing product mRNA + 2 a single-stranded RNA  (intracellular)
   Genes: MetaCyc_GHAV_530_MONOMER or MetaCyc_GHAV_819_MONOMER or MetaCyc_GHAV_948_MONOMER

328. MNXR24321_i, EC 3.1.26.12
   RNase E mRNA processing substrate <=> RNase E processing product mRNA + a single-stranded RNA  (intracellular)
   Genes: MetaCyc_GHAV_530_MONOMER or MetaCyc_GHAV_819_MONOMER

329. MNXR19661_i, EC 3.1.26.12
   RNase E degradation substrate mRNA <=> a single-stranded RNA  (intracellular)
   Genes: MetaCyc_GHAV_530_MONOMER or MetaCyc_GHAV_819_MONOMER

330. MNXR24322_i, EC 3.1.26.12
   5S rRNA + 2 a single-stranded RNA <=> 9S rRNA  (intracellular)
   Genes: MetaCyc_GHAV_530_MONOMER or MetaCyc_GHAV_819_MONOMER

331. MNXR24323_i, EC 3.1.26.12
   RNase G degradation substrate mRNA <=> 2 a single-stranded RNA  (intracellular)
   Genes: MetaCyc_GHAV_530_MONOMER or MetaCyc_GHAV_819_MONOMER

332. MNXR19665_i, EC 3.1.26.5
   a tRNA precursor with a 5' extension and a short 3' extension <=> a single-stranded RNA + a tRNA precursor with a short 3' extension  (intracellular)
   Genes: MetaCyc_GHAV_530_MONOMER or MetaCyc_GHAV_819_MONOMER or MetaCyc_GHAV_3963_MONOMER

333. MNXR38000_i, EC 2.7.7.56
   ribonucleoside diphosphate + an uncharged tRNA <=> a tRNA precursor with a short 3' extension + phosphate  (intracellular)
   Genes: MetaCyc_GHAV_2898_MONOMER

334. MNXR38001_i, EC 3.1.13.5
   a tRNA precursor with a 5' extension and a short 3' extension <=> a tRNA precursor with a 5' extension + a nucleoside monophosphate  (intracellular)
   Genes: MetaCyc_GHAV_2399_MONOMER

335. MNXR37944_i, EC 3.1.13.1
   a tRNA precursor with a 5' extension and a long 3' trailer <=> a tRNA precursor with a 5' extension + a nucleoside monophosphate  (intracellular)
   Genes: MetaCyc_GHAV_819_MONOMER

336. MNXR37999_i, EC 2.7.7.56
   ribonucleoside diphosphate + a tRNA precursor with a 5' extension <=> a tRNA precursor with a 5' extension and a short 3' extension + phosphate  (intracellular)
   Genes: MetaCyc_GHAV_2898_MONOMER

337. MNXR24313_i, EC 3.1.26.12
   a polycistronic tRNA precursor <=> a tRNA precursor with a 5' extension and a short 3' extension + a polycistronic tRNA precursor  (intracellular)
   Genes: MetaCyc_GHAV_530_MONOMER or MetaCyc_GHAV_819_MONOMER

338. MNXR37998_i, EC 3.1.13.1
   a tRNA precursor with a 5' extension and a long 3' trailer <=> a tRNA precursor with a 5' extension and a short 3' extension + a nucleoside monophosphate  (intracellular)
   Genes: MetaCyc_GHAV_530_MONOMER or MetaCyc_GHAV_819_MONOMER

339. MNXR61637_i, EC 3.1.11.6
   H2O + single-stranded DNA <=> a single-stranded oligodeoxyribonucleotide + a nucleoside monophosphate  (intracellular)
   Genes: MetaCyc_GHAV_3137_MONOMER or MetaCyc_GHAV_3138_MONOMER

340. MNXR37948_i, EC 3.1.11.-
   DNA <=> a nucleoside monophosphate  (intracellular)
   Genes: MetaCyc_GHAV_3477_MONOMER

341. MNXR36846_i, EC 3.1.11.2
   DNA <=> DNA + a nucleoside monophosphate  (intracellular)
   Genes: MetaCyc_GHAV_510_MONOMER or MetaCyc_GHAV_1572_MONOMER

342. MNXR36848_i, EC 3.1.13.1
   a nucleoside monophosphate <=> RNase II degradation substrate mRNA  (intracellular)
   Genes: MetaCyc_GHAV_530_MONOMER or MetaCyc_GHAV_819_MONOMER

343. MNXR61639_i, EC 3.1.13.3
   H2O + oligonucleotide <=> a nucleoside monophosphate  (intracellular)
   Genes: MetaCyc_GHAV_2852_MONOMER

344. MNXR36946_i, EC 3.6.1.19
   H2O + ribonucleoside triphosphate <=> H(+) + diphosphate(3-) + a nucleoside monophosphate  (intracellular)
   Genes: MetaCyc_GHAV_908_MONOMER or MetaCyc_GHAV_1691_MONOMER or MetaCyc_GHAV_2528_MONOMER

345. MNXR63196_i, EC 6.3.4.19
   2 H(+) + diphosphate(3-) + AMP + a [tRNAIle2]-2-lysidine34 <=> a [tRNAIle2]-cytidine34 + ATP + L-lysinium(1+)  (intracellular)
   Genes: MetaCyc_GHAV_3555_MONOMER

346. MNXR64146_i, EC 6.2.1.-
   diphosphate(3-) + AMP + a (R)-2-hydroxy straight chain 2,3,4-saturated fatty acyl CoA <=> CoA + ATP + a (R)-2-hydroxy straight chain 2,3,4-saturated fatty acid  (intracellular)

347. MNXR20784_i, EC 6.3.4.5
   H(+) + canavaninosuccinate + diphosphate(3-) + AMP <=> O-ureidohomoserine + ATP + L-aspartate(1-)  (intracellular)
   Genes: MetaCyc_GHAV_2544_MONOMER

348. MNXR24126_i
   diphosphate(3-) + AMP + a tRNA 2-thiouridine34 + a [TusE sulfur carrier protein]-L-cysteine <=> a tRNA uridine34 + a [TusE sulfur carrier protein]-S-sulfanylcysteine + ATP  (intracellular)
   Genes: MetaCyc_GHAV_862_MONOMER

349. geranylgeranyl-diphosphate:geranylgeranyl-diphosphate geranylgeranyltransferase (MNXR60567_i), EC 2.5.1.-, 2.5.1.99
   2 Geranylgeranyl diphosphate <=> 2 diphosphate(3-) + all-trans-phytoene  (intracellular)
   Genes: MetaCyc_GHAV_2629_MONOMER

350. MNXR62927_i, EC 2.5.1.32
   2 trans,trans,cis-Geranylgeranyl diphosphate <=> 2 diphosphate(3-) + 15-cis-phytoene  (intracellular)
   Genes: MetaCyc_GHAV_2629_MONOMER

351. MNXR20824_i, EC 3.5.4.n2
   H2O + GTP <=> H(+) + diphosphate(3-) + 7,8-dihydro-D-neopterin 2',3'-cyclic phosphate(1-) + formate  (intracellular)
   Genes: MetaCyc_GHAV_3403_MONOMER or MetaCyc_GHAV_3407_MONOMER

352. GTP 7,8-8,9-dihydrolase (MNXR2834_i), EC 3.5.4.16
   H2O + GTP <=> H(+) + formate + 7,8-dihydroneopterin 3'-triphosphate(4-)  (intracellular)
   Genes: MetaCyc_GHAV_3403_MONOMER or MetaCyc_GHAV_3407_MONOMER or MetaCyc_GHAV_3548_MONOMER

353. Formyl-L-methionyl peptide amidohydrolase (MNXR7342_i), EC 3.5.1.88
   H2O + formyl-L-methionyl peptide <=> H(+) + formate + methionyl peptide  (intracellular)
   Genes: MetaCyc_GHAV_2773_MONOMER or MetaCyc_GHAV_3442_MONOMER

354. MNXR57577_i, EC 4.1.99.17
   3 H(+) + 5'-deoxyadenosine + formate + L-methionine zwitterion + 4-amino-2-methyl-5-phosphonatomethylpyrimidine(2-) + carbon monoxide <=> S-adenosyl-L-methionine + 5-amino-1-(5-phosphonato-D-ribosyl)imidazol-3-ium  (intracellular)
   Genes: MetaCyc_GHAV_3443_MONOMER

355. MNXR57544_i, EC 2.1.1.220
   H(+) + S-adenosyl-L-homocysteine + an N1-methyladenine58 in tRNA <=> S-adenosyl-L-methionine + an adenine58 in tRNA  (intracellular)
   Genes: MetaCyc_GHAV_2199_MONOMER

356. MNXR6043_i, EC 2.1.1.107
   S-adenosyl-L-homocysteine + precorrin-2(7-) <=> S-adenosyl-L-methionine + precorrin-1(8-)  (intracellular)
   Genes: MetaCyc_GHAV_287_MONOMER or MetaCyc_GHAV_2251_MONOMER or MetaCyc_GHAV_1762_MONOMER

357. S-adenosyl-L-methionine:uroporphyrinogen-III C-methyltransferase (MNXR5475_i), EC 2.1.1.107
   H(+) + S-adenosyl-L-homocysteine + precorrin-1(8-) <=> S-adenosyl-L-methionine + uroporphyrinogen III(8-)  (intracellular)
   Genes: MetaCyc_GHAV_287_MONOMER or MetaCyc_GHAV_2251_MONOMER or MetaCyc_GHAV_1762_MONOMER

358. MNXR5286_i, EC 2.1.1.107
   H(+) + 2 S-adenosyl-L-homocysteine + precorrin-2(7-) <=> 2 S-adenosyl-L-methionine + uroporphyrinogen III(8-)  (intracellular)
   Genes: MetaCyc_GHAV_287_MONOMER or MetaCyc_GHAV_2251_MONOMER or MetaCyc_GHAV_1762_MONOMER

359. MNXR37817_i, EC 2.1.1.133
   S-adenosyl-L-homocysteine + cobalt-precorrin-5A <=> S-adenosyl-L-methionine + cobalt-precorrin-4  (intracellular)
   Genes: MetaCyc_GHAV_1757_MONOMER

360. MNXR37816_i, EC 2.1.1.131
   H(+) + S-adenosyl-L-methionine + cobalt-precorrin-3 <=> S-adenosyl-L-homocysteine + cobalt-precorrin-4  (intracellular)
   Genes: MetaCyc_GHAV_1756_MONOMER

361. MNXR24845_i, EC 2.1.1.33
   S-adenosyl-L-homocysteine + N7-methylguanine46 in tRNA <=> guanine46 in tRNA + S-adenosyl-L-methionine  (intracellular)
   Genes: MetaCyc_GHAV_3900_MONOMER

362. MNXR36765_i, EC 2.1.1.131
   2 H(+) + precorrin-4(8-) + S-adenosyl-L-homocysteine <=> S-adenosyl-L-methionine + precorrin-3B  (intracellular)
   Genes: MetaCyc_GHAV_1756_MONOMER

363. MNXR37261_i, EC 1.14.13.83
   H2O + NAD(+) + precorrin-3B <=> H(+) + NADH(2-) + precorrin-3A(7-) + dioxygen  (intracellular)

364. MNXR23948_i, EC 1.3.1.9
   H(+) + NADH(2-) + a crotonyl-[acp] <=> a butyryl-[acp] + NAD(+)  (intracellular)

365. MNXR63792_i, EC 2.3.1.41
   H(+) + a butyryl-[acp] + malonyl-CoA <=> CoA + CO(2) + a 3-oxo-hexanoyl-[acp]  (intracellular)
   Genes: MetaCyc_GHAV_451_MONOMER or MetaCyc_GHAV_2965_MONOMER or MetaCyc_GHAV_3356_MONOMER or MetaCyc_GHAV_3357_MONOMER or MetaCyc_GHAV_3688_MONOMER or MetaCyc_GHAV_175_MONOMER

366. MNXR37880_i, EC 2.3.1.41
   CO(2) + a 3-oxo-hexanoyl-[acp] + holo-[acyl-carrier protein] <=> a butyryl-[acp] + a malonyl-[acp]  (intracellular)
   Genes: MetaCyc_GHAV_451_MONOMER or MetaCyc_GHAV_2965_MONOMER or MetaCyc_GHAV_3356_MONOMER or MetaCyc_GHAV_3357_MONOMER or MetaCyc_GHAV_3688_MONOMER

367. MNXR24531_i, EC 2.3.1.41
   CoA + CO(2) + a 3-oxo-behenoyl-[acp] <=> icosanoyl-CoA(4-) + a malonyl-[acp]  (intracellular)
   Genes: MetaCyc_GHAV_451_MONOMER or MetaCyc_GHAV_1027_MONOMER or MetaCyc_GHAV_2965_MONOMER or MetaCyc_GHAV_3356_MONOMER or MetaCyc_GHAV_3357_MONOMER or MetaCyc_GHAV_3688_MONOMER or MetaCyc_GHAV_175_MONOMER

368. MNXR61508_i, EC 2.3.1.41
   CO(2) + a 3-oxoacyl-[acp] + holo-[acyl-carrier protein] <=> a malonyl-[acp] + acyl-[acyl-carrier protein]  (intracellular)
   Genes: MetaCyc_GHAV_451_MONOMER or MetaCyc_GHAV_2965_MONOMER or MetaCyc_GHAV_3356_MONOMER or MetaCyc_GHAV_3357_MONOMER or MetaCyc_GHAV_3688_MONOMER or MetaCyc_GHAV_175_MONOMER

369. MNXR47463_i, EC 2.3.1.41
   CO(2) + an acetoacetyl-[acp] + holo-[acyl-carrier protein] <=> acetyl-[acyl-carrier protein] + a malonyl-[acp]  (intracellular)
   Genes: MetaCyc_GHAV_1025_MONOMER or MetaCyc_GHAV_1027_MONOMER

370. MNXR64018_i, EC 2.3.1.41
   a cis-delta19-C38:1-[acp] + a malonyl-[acp] <=> a cis-delta21-3-oxo-C40:1-[acp] + CO(2) + holo-[acyl-carrier protein]  (intracellular)
   Genes: MetaCyc_GHAV_451_MONOMER or MetaCyc_GHAV_2965_MONOMER or MetaCyc_GHAV_3356_MONOMER or MetaCyc_GHAV_3357_MONOMER or MetaCyc_GHAV_3688_MONOMER

371. MNXR63809_i, EC 2.3.1.-
   holo-[acyl-carrier protein] + malonyl-CoA <=> CoA + a malonate decarboxylase (malonyl form)  (intracellular)
   Genes: MetaCyc_GHAV_1028_MONOMER or MetaCyc_GHAV_2961_MONOMER

372. MNXR23978_i, EC 4.1.1.87
   H(+) + a malonate decarboxylase (malonyl form) <=> CO(2) + a malonate decarboxylase (acetyl form)  (intracellular)

373. MNXR23977_i, EC 2.3.1.187
   malonate(2-) + a malonate decarboxylase (acetyl form) <=> acetate + a malonate decarboxylase (malonyl form)  (intracellular)

374. MNXR20229_i, EC 2.8.3.10
   citrate + a [citrate-lyase] (acetyl form) <=> a [citrate-lyase] (citryl form) + acetate  (intracellular)
   Genes: MetaCyc_GHAV_48_MONOMER or MetaCyc_GHAV_1850_MONOMER

375. MNXR20228_i, EC 4.1.3.34
   oxaloacetate + a [citrate-lyase] (acetyl form) <=> a [citrate-lyase] (citryl form)  (intracellular)
   Genes: MetaCyc_GHAV_48_MONOMER or MetaCyc_GHAV_1850_MONOMER

376. O-acetyl-L-homoserine:methanethiol 3-amino-3-carboxypropyltransferase (MNXR585_i), EC 2.5.1.49, 4.2.99.10
   H(+) + acetate + L-methionine zwitterion <=> methanethiol + O-acetyl-L-homoserine zwitterion  (intracellular)
   Genes: MetaCyc_GHAV_1371_MONOMER

377. RXN-14007
   1-methylthio-xylulose 5-phosphate: C6H11O7PS + 2 H(+) <=> 1-deoxy-D-xylulose 5-phosphate(2-) + methanethiol  (intracellular)

378. R07464 (MNXR17318_i)
   4-methyl-5-(2-phosphonatooxyethyl)thiazole(2-) <=> C15815 + 1-deoxy-D-xylulose 5-phosphate(2-) + L-tyrosine zwitterion  (intracellular)
   Genes: Svir_34630

379. R07465 (MNXR17319_i)
   2-iminoacetate + C15815 + L-tyrosine zwitterion <=> 4-methyl-5-(2-phosphonatooxyethyl)thiazole(2-)  (intracellular)
   Genes: Svir_34630

380. L-phenylalanine,tetrahydrobiopterin:oxygen oxidoreductase(4-hydroxylating) (MNXR4244_i), EC 1.14.16.1
   5,6,7,8-tetrahydrobiopterin + dioxygen + L-phenylalanine <=> 4a-hydroxytetrahydrobiopterin + L-tyrosine zwitterion  (intracellular)

381. MNXR37718_i, EC 4.2.1.96
   4a-hydroxytetrahydrobiopterin <=> H2O + 7,8-dihydrobiopterin  (intracellular)
   Genes: MetaCyc_GHAV_1903_MONOMER or MetaCyc_GHAV_3109_MONOMER

382. MNXR37719_i, EC 1.5.1.-
   5,6,7,8-tetrahydrobiopterin + NAD(+) <=> H(+) + NADH(2-) + 7,8-dihydrobiopterin  (intracellular)

383. MNXR23934_i, EC 1.3.1.9
   H(+) + NADH(2-) + a trans-octadec-2-enoyl-[acp] <=> a stearoyl-[acp] + NAD(+)  (intracellular)

384. Dihydrolipoamide:NAD+ oxidoreductase (MNXR55548_i), EC 1.8.1.4
   H(+) + NADH(2-) + lipoamide <=> (R)-dihydrolipoamide + NAD(+)  (intracellular)
   Genes: MetaCyc_GHAV_1049_MONOMER or MetaCyc_GHAV_1101_MONOMER

385. MNXR61473_i, EC 1.8.1.4
   H(+) + NADH(2-) + a [lipoyl-carrier protein] N6-lipoyl-L-lysine <=> a [lipoyl-carrier protein] N6-dihydrolipoyl-L-lysine + NAD(+)  (intracellular)
   Genes: MetaCyc_GHAV_1049_MONOMER or MetaCyc_GHAV_1101_MONOMER

386. MNXR23378_i, EC 1.8.1.4
   H(+) + NADH(2-) + a [glycine-cleavage complex H protein] N6-lipoyl-L-lysine <=> a [glycine-cleavage complex H protein] N6-dihydrolipoyl-L-lysine + NAD(+)  (intracellular)
   Genes: MetaCyc_GHAV_1049_MONOMER

387. MNXR20390_i, EC 2.1.2.10
   a [glycine-cleavage complex H protein] N6-aminomethyldihydrolipoyl-L-lysine + (6S)-5,6,7,8-tetrahydrofolate <=> a [glycine-cleavage complex H protein] N6-dihydrolipoyl-L-lysine + NH4(+) + (6R)-5,10-methylenetetrahydrofolate  (intracellular)
   Genes: MetaCyc_GHAV_1164_MONOMER or MetaCyc_GHAV_1873_MONOMER or MetaCyc_GHAV_1875_MONOMER or MetaCyc_GHAV_2966_MONOMER or MetaCyc_GHAV_3290_MONOMER or MetaCyc_GHAV_1331_MONOMER

388. MNXR21402_i
   N-acetylmuramoyl-L-alanyl-D-isoglutaminyl-N-(β-D-asparatyl)-L-lysyl-D-alanine-diphosphoundecaprenyl-N-acetylglucosamine + NH4(+) <=> N-acetylmuramoyl-L-alanyl-D-isoglutaminyl-N-(β-D-asparaginyl)-L-lysyl-D-alanine-diphosphoundecaprenyl-N-acetylglucosamine + H2O  (intracellular)

389. MNXR62355_i, EC 2.4.1.129
   H(+) + a peptidoglycan dimer (tetrapeptide) + Undecaprenyl diphosphate <=> 2 N-acetylmuramoyl-L-alanyl-D-isoglutaminyl-N-(β-D-asparaginyl)-L-lysyl-D-alanine-diphosphoundecaprenyl-N-acetylglucosamine  (intracellular)